GCF_001406695.1 (pascalaldo/bigg_models_data): Nitrogen metabolism
Organism: an organism or community that the file does not name
6 reactions and 5 genes.
The model file names no subsystems; reactions are grouped by the subsystem or pathway that their identifiers have in BiGG, VMH, KEGG or MetaCyc, so a group may be only a fragment of its pathway.

reaction | equation | compartment | EC | gene rule | PMID
ALLTN: Allantoinase | Allantoin + H2O → Allantoate + H+ | cytosol | 3.5.2.5 | CLOINNGCF_001406695_18600 or CLOINNGCF_001406695_19910 | -
NAR_syn: Ferredoxin-nitrate reductase | 2 Reduced ferredoxin + 2 H+ + Nitrate → 2 Oxidized ferredoxin + H2O + Nitrite | cytosol | 1.7.7.2 | - | -
NTRIR2y: Nitrite Reductase (NADPH) | 5 H+ + 3 NADPH + Nitrite → 2 H2O + 3 NADP+ + Ammonium | cytosol | 1.7.1.4 | CLOINNGCF_001406695_10145 | -
NHFRBO: NADH:flavorubredoxin oxidoreductase | H+ + NADH + 2 Nitric oxide → H2O + Nitrous oxide + NAD+ | cytosol | 1.7.1.14 | CLOINNGCF_001406695_09135 or CLOINNGCF_001406695_19550 | -
N2OR: Nitrous oxide reductase (nadh) | H+ + Nitrous oxide + NADH → H2O + Nitrogen + NAD+ | cytosol | 1.7.99.6 | - | -
OXAMTC: Oxamate transcarbamoylase | Oxalureate + Phosphate → Carbamoyl phosphate + Oxamate | cytosol | 2.1.3.5 | - | -